Caccovivens_sp944383685_corn_gapFilled_adapted (ParkinsonLab/Chicken_microbiome): ethylene glycol degradation
Organism: an organism or community that the file does not name
6 reactions and 2 genes.

reaction | equation | compartment | EC | gene rule | PMID
1,2-Ethanediol:NAD+ oxidoreductase | NAD + 1,2-Ethanediol <=> H+ + NADH + Glycolaldehyde | cytosol | 1.1.1.77 | k141_49_4392_3259 | -
glycolaldehyde:NAD+ oxidoreductase | H2O + NAD + Glycolaldehyde <=> 2 H+ + NADH + Glycolate | cytosol | 1.2.1.21 | k141_49_1966_542 | -
Propane-1,2-diol:NAD+ oxidoreductase | NAD + 1,2-Propanediol <=> H+ + NADH + L-Lactaldehyde | cytosol | 1.1.1.77 | k141_49_4392_3259 | -
(S)-lactaldehyde:NAD+ oxidoreductase | H2O + NAD + L-Lactaldehyde => 2 H+ + NADH + L-Lactate | cytosol | 1.2.1.21 | k141_49_1966_542 | -
(S)-Propane-1,2-diol:NAD+ oxidoreductase | NAD + (2S)-propane-1,2-diol <=> H+ + NADH + L-Lactaldehyde | cytosol | 1.1.1.77 | k141_49_4392_3259 | -
(R)-Propane-1,2-diol:NAD+ oxidoreductase | NAD + (R)-1,2-Propanediol <=> H+ + NADH + D-Lactaldehyde | cytosol | 1.1.1.77 | k141_49_4392_3259 | -